One subsystem of . (ModelSEED/MicrobiomeNotebooks), a genome-scale metabolic model of Alistipes senegalensis JC50: 14 reactions and 13 genes.
The model file names no subsystems; reactions are grouped by the subsystem or pathway that their identifiers have in BiGG, VMH, KEGG or MetaCyc, so a group may be only a fragment of its pathway.

reaction | equation | compartment | EC | gene rule | PMID
phosphoenolpyruvate:D-arabinose-5-phosphate C-(1-carboxyvinyl)transferase (phosphate-hydrolysing, 2-carboxy-2-oxoethyl-forming) | H2O + Phosphoenolpyruvate + D-Arabinose5-phosphate → Phosphate + 3-Deoxy-D-manno-octulosonate8-phosphate | cytosol | 2.5.1.55, 4.1.2.16 | DBJPFP_02185 | -
3-Deoxy-D-manno-octulosonate-8-phosphate 8-phosphohydrolase | H2O + 3-Deoxy-D-manno-octulosonate8-phosphate → Phosphate + KDO | cytosol | 3.1.3.45 | DBJPFP_07175 | -
CTP:3-deoxy-D-manno-octulosonate cytidylyltransferase | CTP + KDO → PPi + H+ + CMP-KDO | cytosol | 2.7.7.38 | DBJPFP_02190 | -
CMP-3-deoxy-D-manno-oct-2-ulosonate:(KDO)-lipid IVA 3-deoxy-D-manno-oct-2-ulosonate transferase | CMP-KDO + KDO-lipid IV(A) ⇌ CMP + H+ + kdo2-lipid iva | cytosol | 2.4.99.13 | DBJPFP_10990 | -
Endotoxin Synthesis (lauroyl transferase) | kdo2-lipid iva + Dodecanoyl-ACP → Lauroyl-KDO2-lipid IV(A) + ACP | cytosol | 2.3.1.-, 2.3.1.241 | DBJPFP_00875 or DBJPFP_00875 | -
CMP-3-deoxy-D-manno-oct-2-ulosonate:lipid IVA 3-deoxy-D-manno-oct-2-ulosonate transferase | CMP-KDO + Lipid IV(A) ⇌ CMP + H+ + KDO-lipid IV(A) | cytosol | 2.4.99.12 | DBJPFP_10990 | -
D-glycero-beta-D-manno-heptose-7-phosphate aldose-ketose-isomerase | Sedoheptulose7-phosphate ⇌ D-Glycero-D-manno-heptose7-phosphate | cytosol | 5.3.1.28 | DBJPFP_01475 | -
(R)-3-Hydroxytetradecanoly-[acyl-carrier-protein]:UDP-N-acetyl-glucosamine 3-O-(3-hydroxytetradecanoyl)transferase | UDP-N-acetylglucosamine + H+ + HMA → UDP-3-O-(beta-hydroxymyristoyl)-N-acetylglucosamine + ACP | cytosol | 2.3.1.129 | DBJPFP_11620 and DBJPFP_11010 | -
UDP-3-O-[(3R)-3-hydroxymyristoyl]-N-acetylglucosamine amidohydrolase | H2O + UDP-3-O-(beta-hydroxymyristoyl)-N-acetylglucosamine ⇌ Acetate + UDP-3-O-(beta-hydroxymyristoyl)-D-glucosamine | cytosol | 3.5.1.108 | DBJPFP_11625 | -
(3R)-3-hydroxymyristoyl-[acyl-carrier protein]:UDP-3-O-[(3R)-3-hydroxymyristoyl]-alpha-D-glucosamine N-acetyltransferase | UDP-3-O-(beta-hydroxymyristoyl)-D-glucosamine + HMA → UDP-2,3-bis(3-hydroxytetradecanoyl)glucosamine + ACP | cytosol | 2.3.1.191 | DBJPFP_09935 | -
UDP-2,3-bis(3-hydroxytetradecanoyl)glucosamine:2,3-bis-(3-hydroxytetradecanoyl)-alpha-D-glucosaminyl-1-phosphate 2,3-bis(3-hydroxytetradecanoyl)-glucosaminyltransferase | UDP-2,3-bis(3-hydroxytetradecanoyl)glucosamine + Lipid X ⇌ UDP + Lipid A disaccharide | cytosol | 2.4.1.182 | DBJPFP_06065 | -
ATP:2,3,2',3'-tetrakis(3-hydroxytetradecanoyl)-D-glucosaminyl-beta-D-1,6-glucosaminyl-alpha-phosphate 4-O'-phosphotransferase | ATP + Lipid A disaccharide → ADP + H+ + Lipid IV(A) | cytosol | 2.7.1.130 | DBJPFP_02065 | -
UDP-2,3-bis[(3R)-3-hydroxymyristoyl]-alpha-D-glucosamine 2,3-bis[(3R)-3-hydroxymyristoyl]-beta-D-glucosaminyl 1-phosphate phosphohydrolase | H2O + UDP-2,3-bis(3-hydroxytetradecanoyl)glucosamine → 2 H+ + UMP + Lipid X | cytosol | 3.6.1.54 | DBJPFP_03355 | -
D-glycero-alpha-D-manno-heptose 7-phosphate aldose-ketose-isomerase | Sedoheptulose7-phosphate ⇌ (5R)-5-[(1R)-1-hydroxy-2-(phosphonatooxy)ethyl]-alpha-D-lyxopyranose | cytosol | 5.3.1.28 | DBJPFP_01475 | -

Genes: DBJPFP_02065, DBJPFP_02185, DBJPFP_07175, DBJPFP_06065, DBJPFP_09935, DBJPFP_01475, DBJPFP_11625, DBJPFP_02190, DBJPFP_00875, DBJPFP_10990, DBJPFP_11620, DBJPFP_11010, DBJPFP_03355

Subsystem: Lipopolysaccharide biosynthesis